Glycerophospholipid metabolism in Staphylococcus aureus subsp aureus EMRSA16 (part 1 of 2)
Subsystem of AGORA2 Staphylococcus aureus subsp aureus EMRSA16, a genome-scale metabolic model of Staphylococcus aureus subsp aureus EMRSA16, version 2.01. It holds 160 reactions and 22 genes.

- 14-methyl-hexa-decanoyl-ACP + CoA <=> acyl carrier protein + fa12coa,Anteiso-C17:0 CoA Anteisoheptadecanoyl-CoA in the cytosol. 14-methyl-hexa-decanoyl-ACP[acyl-carrier-protein] transferase (EC 2.3.1.180), encoded by SIAG_RS10600. MetaNetX MNXR53361.
- 2-methylbutanoyl-CoA(4-) + acyl carrier protein <=> 2-methylbutanoyl-ACP,2-methylbutyryl-ACP + CoA in the cytosol. 2-methylbutanoyl-CoA[acyl-carrier-protein] transferase (EC 2.3.1.180), encoded by SIAG_RS10600. MetaNetX MNXR53357.
- 12-methyl-tetra-decanoyl-ACP + CoA <=> acyl carrier protein + fa4coa,Anteiso-C15:0 CoA Anteisopentadecanoyl-CoA in the cytosol. 12-methyl-tetra-decanoyl-ACP[acyl-carrier-protein] transferase (EC 2.3.1.180), encoded by SIAG_RS10600. MetaNetX MNXR53360.
- acyl carrier protein + isobutyryl-CoA(4-) <=> 2-methylpropionyl-ACP,isobutyryl-ACP + CoA in the cytosol. 2-methylpropionyl-CoA[acyl-carrier-protein] transferase (EC 2.3.1.180), encoded by SIAG_RS10600. MetaNetX MNXR53359.
- 14-methyl-pentadecanoyl-ACP + CoA <=> acyl carrier protein + fa6coa,Iso-C16:0 CoA Isohexadecanoyl-CoA in the cytosol. 14-methyl-pentadecanoyl-ACP[acyl-carrier-protein] transferase (EC 2.3.1.180), encoded by SIAG_RS10600. MetaNetX MNXR53365.
- 15-methyl-hexa-decanoyl-ACP + CoA <=> acyl carrier protein + fa11coa, Iso-C17:0 CoA Isoheptadecanoyl-CoA in the cytosol. 15-methyl-hexa-decanoyl-ACP[acyl-carrier-protein] transferase (EC 2.3.1.180), encoded by SIAG_RS10600. MetaNetX MNXR53363.
- 13-methyl-tetra-decanoyl-ACP + CoA <=> acyl carrier protein + fa3coa,Iso-C15:0 CoA Isopentadecanoyl-CoA in the cytosol. 13-methyl-tetra-decanoyl-ACP[acyl-carrier-protein] transferase (EC 2.3.1.180), encoded by SIAG_RS10600. MetaNetX MNXR53362.
- 12-methyl-tridecanoyl-ACP + CoA <=> acyl carrier protein + fa1coa,Iso-C14:0 CoA Isotetradecanoyl-CoA in the cytosol. 12-methyl-tridecanoyl-ACP[acyl-carrier-protein] transferase (EC 2.3.1.180), encoded by SIAG_RS10600. MetaNetX MNXR53364.
- acyl carrier protein + Isovaleryl-CoA <=> 3-methylbutanoyl-ACP,isovaleryl-ACP + CoA in the cytosol. 3-methylbutanoyl-CoA[acyl-carrier-protein] transferase (EC 2.3.1.180), encoded by SIAG_RS10600. MetaNetX MNXR53358.
- CoA + Palmitoyl-ACP (n-C16:0ACP) <=> acyl carrier protein + Palmitoyl-CoA (n-C16:0CoA) in the cytosol. hexadecanoyl-ACP[acyl-carrier-protein] transferase (EC 2.3.1.180), encoded by SIAG_RS10600. MetaNetX MNXR78083.
- CoA + Octadecanoyl-ACP (n-C18:0ACP) <=> acyl carrier protein + Stearoyl-CoA (n-C18:0CoA) in the cytosol. stearyl-ACP[acyl-carrier-protein] transferase (EC 2.3.1.180), encoded by SIAG_RS10600. MetaNetX MNXR53368.
- CoA + Myristoyl-ACP (n-C14:0ACP) <=> acyl carrier protein + Tetradecanoyl-CoA (n-C14:0CoA) in the cytosol. tetradecanoyl-ACP[acyl-carrier-protein] transferase (EC 2.3.1.180), encoded by SIAG_RS10600. MetaNetX MNXR53366.
- 1-tetradecanoyl-sn-glycerol 3-phosphate + Tetradecanoyl-CoA (n-C14:0CoA) => CoA + 1,2-ditetradecanoyl-sn-glycerol 3-phosphate in the cytosol. myristoyl-1-acylglycerol-3-phosphate O-acyltransferase (EC 2.3.1.51), encoded by SIAG_RS13395. MetaNetX MNXR94333.
- CTP + H+ + 1,2-ditetradecanoyl-sn-glycerol 3-phosphate => CDP-1,2-ditetradecanoylglycerol + Diphosphate in the cytosol. CDP-diacylglycerol synthetase (n-C14:0) (EC 2.7.7.41), encoded by SIAG_RS10755. MetaNetX MNXR82152.
- CDP-1,2-ditetradecanoylglycerol + Glycerol 3-phosphate => CMP + H+ + Phosphatidylglycerophosphate (ditetradecanoyl, n-C14:0) in the cytosol. Phosphatidylglycerol synthase (n-C14:0) (EC 2.7.8.5), encoded by SIAG_RS10865. MetaNetX MNXR69693.
- 1-octadecanoyl-sn-glycerol 3-phosphate + Stearoyl-CoA (n-C18:0CoA) => CoA + 1,2-dioctadecanoyl-sn-glycerol 3-phosphate in the cytosol. stearoyl-1-acylglycerol-3-phosphate O-acyltransferase (EC 2.3.1.51), encoded by SIAG_RS13395. MetaNetX MNXR94334.
- CTP + H+ + 1,2-dioctadecanoyl-sn-glycerol 3-phosphate => CDP-1,2-dioctadecanoylglycerol + Diphosphate in the cytosol. CDP-diacylglycerol synthetase (n-C18:0) (EC 2.7.7.41), encoded by SIAG_RS10755. MetaNetX MNXR82154.
- CDP-1,2-dioctadecanoylglycerol + Glycerol 3-phosphate => CMP + H+ + Phosphatidylglycerophosphate (dioctadecanoyl, n-C18:0) in the cytosol. Phosphatidylglycerol synthase (n-C18:0) (EC 2.7.8.5), encoded by SIAG_RS10865. MetaNetX MNXR69698.
- H2O + Phosphatidylglycerophosphate (dioctadecanoyl, n-C18:0) => Phosphatidylglycerol (dioctadecanoyl, n-C18:0) + phosphate in the cytosol. phosphatidylglycerol phosphate phosphatase (n-C18:0) (EC 3.1.3.27), no gene assigned. MetaNetX MNXR69686.
- 2 Phosphatidylglycerol (dioctadecanoyl, n-C18:0) <=> cardiolipin (tetraoctadecanoyl, n-C18:0) + Glycerol in the cytosol. stearoyl-cardiolipin synthase (EC 2.7.8.-), encoded by SIAG_RS15340 or SIAG_RS11155. MetaNetX MNXR80555.
- 2 Phosphatidylglycerol (ditetradecanoyl, n-C14:0) <=> cardiolipin (tetratetradecanoyl, n-C14:0) + Glycerol in the cytosol. myristoyl-cardiolipin synthase (EC 2.7.8.-), encoded by SIAG_RS11155 or SIAG_RS15340. MetaNetX MNXR94338.
- 2 Phosphatidylglycerol (dihexadecanoyl, n-C16:0) <=> cardiolipin (tetrahexadecanoyl, n-C16:0) + Glycerol in the cytosol. palmitoyl-cardiolipin synthase (EC 2.7.8.-), encoded by SIAG_RS15340 or SIAG_RS11155. MetaNetX MNXR80553.
- 2 Phosphatidylglycerol (12-methyl-tetradecanoyl, anteiso-C15) <=> cardiolipin (12-methyl-tetradecanoyl, anteiso-C15) + Glycerol in the cytosol. anteisopentadecanoyl-cardiolipin synthase (EC 2.7.8.-), encoded by SIAG_RS11155 or SIAG_RS15340. MetaNetX MNXR80560.
- 2 Phosphatidylglycerol (14-methyl-hexadecanoyl, anteiso-C17) <=> cardiolipin (14-methyl-hexadecanoyl, anteiso-C17) + Glycerol in the cytosol. anteisoheptadecanoyl-cardiolipin synthase (EC 2.7.8.-), encoded by SIAG_RS15340 or SIAG_RS11155. MetaNetX MNXR80557.
- 2 Phosphatidylglycerol (12-methyltridecanoyl, iso-C14) <=> cardiolipin (12-methyl-tridecanoyl, iso-C14) + Glycerol in the cytosol. isotetradecanoyl-cardiolipin synthase (EC 2.7.8.-), encoded by SIAG_RS11155 or SIAG_RS15340. MetaNetX MNXR80558.
- 2 Phosphatidylglycerol (13-methyltetradecanoyl, iso-C15) <=> cardiolipin (13-methyl-tetradecanoyl, iso-C15) + Glycerol in the cytosol. isopentadecanoyl-cardiolipin synthase (EC 2.7.8.-), encoded by SIAG_RS11155 or SIAG_RS15340. MetaNetX MNXR80559.
- 2 Phosphatidylglycerol (14-methylpentadecanoyl, iso-C16) <=> cardiolipin (14-methyl-pentadecanoyl, iso-C16) + Glycerol in the cytosol. isohexadecanoyl-cardiolipin synthase (EC 2.7.8.-), encoded by SIAG_RS11155 or SIAG_RS15340. MetaNetX MNXR80561.
- 2 Phosphatidylglycerol (15-methyl-hexadecanoyl, iso-C17) <=> cardiolipin (15-methyl-hexadecanoyl, iso-C17) + Glycerol in the cytosol. isoheptadecanoyl-cardiolipin synthase (EC 2.7.8.-), encoded by SIAG_RS15340 or SIAG_RS11155. MetaNetX MNXR80556.
- ATP + Glycerol => ADP + Glycerol 3-phosphate + H+ in the cytosol. Glycerol Kinase (EC 2.7.1.30), encoded by SIAG_RS10945. Rhea 21647; KEGG R00847; MetaNetX MNXR100348.
- Dodecanoyl-ACP (n-C12:0ACP) + Glycerol 3-phosphate => 1-acyl-sn-glycerol 3-phosphate(2-) + acyl carrier protein in the cytosol. glycerol-3-phosphate acyltransferase (C12:0) (EC 2.3.1.15), encoded by SIAG_RS10595 and SIAG_RS11320. MetaNetX MNXR55513.
- 1-acyl-sn-glycerol 3-phosphate(2-) + Dodecanoyl-ACP (n-C12:0ACP) => acyl carrier protein + 1,2-didodecanoyl-sn-glycerol 3-phosphate in the cytosol. 1-tetradecanoyl-sn-glycerol 3-phosphate O-acyltransferase (n-C12:0) (EC 2.3.1.51), encoded by SIAG_RS13395. MetaNetX MNXR68311.
- CTP + H+ + 1,2-didodecanoyl-sn-glycerol 3-phosphate => CDP-1,2-didodecanoylglycerol + Diphosphate in the cytosol. CDP-diacylglycerol synthetase (n-C12:0) (EC 2.7.7.41), encoded by SIAG_RS10755. MetaNetX MNXR68647.
- CDP-1,2-didodecanoylglycerol + Glycerol 3-phosphate => CMP + H+ + Phosphatidylglycerophosphate (didodecanoyl, n-C12:0) in the cytosol. Phosphatidylglycerol synthase (n-C12:0) (EC 2.7.8.5), encoded by SIAG_RS10865. MetaNetX MNXR69692.
- 1-acyl-sn-glycerol 3-phosphate(2-) + H2O => laurate + Glycerol 3-phosphate + H+ in the cytosol. Lysophospholipase L1 (2-acylglycerophosphotidate, n-C12:0) (EC 3.1.1.5), encoded by SIAG_RS10955 or SIAG_RS13595. MetaNetX MNXR3269.
- Glycerol 3-phosphate + Myristoyl-ACP (n-C14:0ACP) => 1-tetradecanoyl-sn-glycerol 3-phosphate + acyl carrier protein in the cytosol. glycerol-3-phosphate acyltransferase (C14:0) (EC 2.3.1.15), encoded by SIAG_RS11320 and SIAG_RS10595. MetaNetX MNXR69065.
- 1-tetradecanoyl-sn-glycerol 3-phosphate + Myristoyl-ACP (n-C14:0ACP) => acyl carrier protein + 1,2-ditetradecanoyl-sn-glycerol 3-phosphate in the cytosol. 1-tetradecanoyl-sn-glycerol 3-phosphate O-acyltransferase (n-C14:0) (EC 2.3.1.51), encoded by SIAG_RS13395. MetaNetX MNXR81582.
- 1-tetradecanoyl-sn-glycerol 3-phosphate + H2O => Glycerol 3-phosphate + H+ + tetradecanoate (n-C14:0) in the cytosol. Lysophospholipase L1 (2-acylglycerophosphotidate, n-C14:0) (EC 3.1.1.5), encoded by SIAG_RS10955 or SIAG_RS13595. MetaNetX MNXR3270.
- Glycerol 3-phosphate + cis-tetradec-7-enoyl-[acyl-carrier protein] (n-C14:1) => 1-tetradec-7-enoyl-sn-glycerol 3-phosphate + acyl carrier protein in the cytosol. glycerol-3-phosphate acyltransferase (C14:1) (EC 2.3.1.15), encoded by SIAG_RS11320 and SIAG_RS10595. MetaNetX MNXR69066.
- 1-tetradec-7-enoyl-sn-glycerol 3-phosphate + cis-tetradec-7-enoyl-[acyl-carrier protein] (n-C14:1) => acyl carrier protein + 1,2-ditetradec-7-enoyl-sn-glycerol 3-phosphate in the cytosol. 1-tetradec-7-enoyl-sn-glycerol 3-phosphate O-acyltransferase (n-C14:1) (EC 2.3.1.51), encoded by SIAG_RS13395. MetaNetX MNXR68313.
- CTP + H+ + 1,2-ditetradec-7-enoyl-sn-glycerol 3-phosphate => CDP-1,2-ditetradec-7-enoylglycerol + Diphosphate in the cytosol. CDP-diacylglycerol synthetase (n-C14:1) (EC 2.7.7.41), encoded by SIAG_RS10755. MetaNetX MNXR68649.
- CDP-1,2-ditetradec-7-enoylglycerol + Glycerol 3-phosphate => CMP + H+ + Phosphatidylglycerophosphate (ditetradec-7-enoyl, n-C14:1) in the cytosol. Phosphatidylglycerol synthase (n-C14:1) (EC 2.7.8.5), encoded by SIAG_RS10865. MetaNetX MNXR69694.
- 1-tetradec-7-enoyl-sn-glycerol 3-phosphate + H2O => Glycerol 3-phosphate + H+ + tetradecenoate (n-C14:1) in the cytosol. Lysophospholipase L1 (2-acylglycerophosphotidate, n-C14:1) (EC 3.1.1.5), encoded by SIAG_RS13595 or SIAG_RS10955. MetaNetX MNXR69333.
- Glycerol 3-phosphate + Palmitoyl-ACP (n-C16:0ACP) => 1-hexadecanoyl-sn-glycerol 3-phosphate + acyl carrier protein in the cytosol. glycerol-3-phosphate acyltransferase (C16:0) (EC 2.3.1.15), encoded by SIAG_RS10595 and SIAG_RS11320. MetaNetX MNXR69067.
- 1-hexadecanoyl-sn-glycerol 3-phosphate + Palmitoyl-CoA (n-C16:0CoA) => CoA + 1,2-dihexadecanoyl-sn-glycerol 3-phosphate in the cytosol. palmitoyl-1-acylglycerol-3-phosphate O-acyltransferase (EC 2.3.1.51), encoded by SIAG_RS13395. MetaNetX MNXR94332.
- CTP + H+ + 1,2-dihexadecanoyl-sn-glycerol 3-phosphate => CDP-1,2-dihexadecanoylglycerol + Diphosphate in the cytosol. CDP-diacylglycerol synthetase (n-C16:0) (EC 2.7.7.41), encoded by SIAG_RS10755. MetaNetX MNXR82153.
- CDP-1,2-dihexadecanoylglycerol + Glycerol 3-phosphate => CMP + H+ + Phosphatidylglycerophosphate (dihexadecanoyl, n-C16:0) in the cytosol. Phosphatidylglycerol synthase (n-C16:0) (EC 2.7.8.5), encoded by SIAG_RS10865. MetaNetX MNXR69695.
- 1-hexadecanoyl-sn-glycerol 3-phosphate + Palmitoyl-ACP (n-C16:0ACP) => acyl carrier protein + 1,2-dihexadecanoyl-sn-glycerol 3-phosphate in the cytosol. 1-hexadecanoyl-sn-glycerol 3-phosphate O-acyltransferase (n-C16:0) (EC 2.3.1.51), encoded by SIAG_RS13395. MetaNetX MNXR81583.
- 1-hexadecanoyl-sn-glycerol 3-phosphate + H2O => Glycerol 3-phosphate + H+ + Hexadecanoate (n-C16:0) in the cytosol. Lysophospholipase L1 (2-acylglycerophosphotidate, n-C16:0) (EC 3.1.1.5), encoded by SIAG_RS13595 or SIAG_RS10955. MetaNetX MNXR69334.
- Glycerol 3-phosphate + cis-hexadec-9-enoyl-[acyl-carrier protein] (n-C16:1) => 1-hexadec-9-enoyl-sn-glycerol 3-phosphate + acyl carrier protein in the cytosol. glycerol-3-phosphate acyltransferase (C16:1) (EC 2.3.1.15), encoded by SIAG_RS11320 and SIAG_RS10595. MetaNetX MNXR82925.
- 1-hexadec-9-enoyl-sn-glycerol 3-phosphate + cis-hexadec-9-enoyl-[acyl-carrier protein] (n-C16:1) => acyl carrier protein + 1,2-dihexadec-9-enoyl-sn-glycerol 3-phosphate in the cytosol. 1-hexadec-7-enoyl-sn-glycerol 3-phosphate O-acyltransferase (n-C16:1) (EC 2.3.1.51), encoded by SIAG_RS13395. MetaNetX MNXR81585.
- CTP + H+ + 1,2-dihexadec-9-enoyl-sn-glycerol 3-phosphate => CDP-1,2-dihexadec-9-enoylglycerol + Diphosphate in the cytosol. CDP-diacylglycerol synthetase (n-C16:1) (EC 2.7.7.41), encoded by SIAG_RS10755. MetaNetX MNXR68652.
- CDP-1,2-dihexadec-9-enoylglycerol + Glycerol 3-phosphate => CMP + H+ + Phosphatidylglycerophosphate (dihexadec-9-enoyl, n-C16:1) in the cytosol. Phosphatidylglycerol synthase (n-C16:1) (EC 2.7.8.5), encoded by SIAG_RS10865. MetaNetX MNXR69697.
- 1-hexadec-9-enoyl-sn-glycerol 3-phosphate + H2O => Glycerol 3-phosphate + H+ + Hexadecenoate (n-C16:1) in the cytosol. Lysophospholipase L1 (2-acylglycerophosphotidate, n-C16:1) (EC 3.1.1.5), encoded by SIAG_RS13595 or SIAG_RS10955. MetaNetX MNXR80380.
- Glycerol 3-phosphate + Octadecanoyl-ACP (n-C18:0ACP) => 1-octadecanoyl-sn-glycerol 3-phosphate + acyl carrier protein in the cytosol. glycerol-3-phosphate acyltransferase (C18:0) (EC 2.3.1.15), encoded by SIAG_RS10595 and SIAG_RS11320. MetaNetX MNXR82926.
- 1-octadecanoyl-sn-glycerol 3-phosphate + Octadecanoyl-ACP (n-C18:0ACP) => acyl carrier protein + 1,2-dioctadecanoyl-sn-glycerol 3-phosphate in the cytosol. 1-octadecanoyl-sn-glycerol 3-phosphate O-acyltransferase (n-C18:0) (EC 2.3.1.51), encoded by SIAG_RS13395. MetaNetX MNXR81586.
- H2O + 1,2-dioctadecanoyl-sn-glycerol 3-phosphate => 1,2-Diacyl-sn-glycerol (dioctadecanoyl, n-C18:0) + phosphate in the cytosol. Phosphatidate phosphatase (n-C18:0) (EC 3.1.3.4), no gene assigned. MetaNetX MNXR94236.
- 1,2-Diacyl-sn-glycerol (dioctadecanoyl, n-C18:0) + ATP => ADP + H+ + 1,2-dioctadecanoyl-sn-glycerol 3-phosphate in the cytosol. diacylglycerol kinase (n-C18:0) (EC 2.7.1.107), encoded by SIAG_RS12670. MetaNetX MNXR94183.
- 1-octadecanoyl-sn-glycerol 3-phosphate + H2O => Glycerol 3-phosphate + H+ + octadecanoate (n-C18:0) in the cytosol. Lysophospholipase L1 (2-acylglycerophosphotidate, n-C18:0) (EC 3.1.1.5), encoded by SIAG_RS10955 or SIAG_RS13595. MetaNetX MNXR69336.
- Glycerol 3-phosphate + cis-octadec-11-enoyl-[acyl-carrier protein] (n-C18:1) => 1-octadec-11-enoyl-sn-glycerol 3-phosphate + acyl carrier protein in the cytosol. glycerol-3-phosphate acyltransferase (C18:1) (EC 2.3.1.15), encoded by SIAG_RS11320 and SIAG_RS10595. MetaNetX MNXR82928.
- 1-octadec-11-enoyl-sn-glycerol 3-phosphate + cis-octadec-11-enoyl-[acyl-carrier protein] (n-C18:1) => acyl carrier protein + 1,2-dioctadec-11-enoyl-sn-glycerol 3-phosphate in the cytosol. 1-octadec-7-enoyl-sn-glycerol 3-phosphate O-acyltransferase (n-C18:1) (EC 2.3.1.51), encoded by SIAG_RS13395. MetaNetX MNXR81588.
- CTP + H+ + 1,2-dioctadec-11-enoyl-sn-glycerol 3-phosphate => CDP-1,2-dioctadec-11-enoylglycerol + Diphosphate in the cytosol. CDP-diacylglycerol synthetase (n-C18:1) (EC 2.7.7.41), encoded by SIAG_RS10755. MetaNetX MNXR68654.
- CDP-1,2-dioctadec-11-enoylglycerol + Glycerol 3-phosphate => CMP + H+ + Phosphatidylglycerophosphate (dioctadec-11-enoyl, n-C18:1) in the cytosol. Phosphatidylglycerol synthase (n-C18:1) (EC 2.7.8.5), encoded by SIAG_RS10865. MetaNetX MNXR69699.
- 1-octadec-11-enoyl-sn-glycerol 3-phosphate + H2O => Glycerol 3-phosphate + H+ + octadecenoate (n-C18:1) in the cytosol. Lysophospholipase L1 (2-acylglycerophosphotidate, n-C18:1) (EC 3.1.1.5), encoded by SIAG_RS13595 or SIAG_RS10955. MetaNetX MNXR69337.
- fa4coa,Anteiso-C15:0 CoA Anteisopentadecanoyl-CoA + Glycerol 3-phosphate + H+ => 1-anteisopentadecanoyl-sn-glycerol 3-phosphate (12-methyl-tetradecanoyl, anteiso-C15) + CoA in the cytosol. anteisopentadecanoyl-glycerol-3-phosphate O-acyltransferase (EC 2.3.1.15), encoded by SIAG_RS10595 and SIAG_RS11320. MetaNetX MNXR28666.
- 1-anteisopentadecanoyl-sn-glycerol 3-phosphate (12-methyl-tetradecanoyl, anteiso-C15) + fa4coa,Anteiso-C15:0 CoA Anteisopentadecanoyl-CoA => CoA + H+ + 1,2-dianteisopentadecanoyl-sn-glycerol 3-phosphate (12-methyl-tetradecanoyl, anteiso-C15) in the cytosol. anteisopentadecanoyl-1-acylglycerol-3-phosphate O-acyltransferase (EC 2.3.1.51), encoded by SIAG_RS13395. MetaNetX MNXR28675.
- CTP + H+ + 1,2-dianteisopentadecanoyl-sn-glycerol 3-phosphate (12-methyl-tetradecanoyl, anteiso-C15) => CDP-1,2-dianteisopentadecanoylglycerol (12-methyl-tetradecanoyl, anteiso-C15) + Diphosphate in the cytosol. anteisopentadecanoyl-phosphatidate cytidylyltransferase (EC 2.7.7.41), encoded by SIAG_RS10755. MetaNetX MNXR80505.
- CDP-1,2-dianteisopentadecanoylglycerol (12-methyl-tetradecanoyl, anteiso-C15) + Glycerol 3-phosphate => CMP + H+ + Phosphatidylglycerophosphate (12-methyl-tetradecanoyl, anteiso-C15) in the cytosol. anteisopentadecanoyl-CDPdiacylglycerolsn-glycerol-3-phosphate 3-phosphatidyltransferase (EC 2.7.8.5), encoded by SIAG_RS10865. MetaNetX MNXR28720.
- fa12coa,Anteiso-C17:0 CoA Anteisoheptadecanoyl-CoA + Glycerol 3-phosphate => 1-anteisoheptadecanoyl-sn-glycerol 3-phosphate (14-methyl-hexadecanoyl, anteiso-C17) + CoA in the cytosol. anteisoheptadecanoyl-glycerol-3-phosphate O-acyltransferase (EC 2.3.1.15), encoded by SIAG_RS10595 and SIAG_RS11320. MetaNetX MNXR28663.
- 1-anteisoheptadecanoyl-sn-glycerol 3-phosphate (14-methyl-hexadecanoyl, anteiso-C17) + fa12coa,Anteiso-C17:0 CoA Anteisoheptadecanoyl-CoA => CoA + 1,2-dianteisoheptadecanoyl-sn-glycerol 3-phosphate (14-methyl-hexadecanoyl, anteiso-C17) in the cytosol. anteisoheptadecanoyl-1-acylglycerol-3-phosphate O-acyltransferase (EC 2.3.1.51), encoded by SIAG_RS13395. MetaNetX MNXR28671.
- CTP + H+ + 1,2-dianteisoheptadecanoyl-sn-glycerol 3-phosphate (14-methyl-hexadecanoyl, anteiso-C17) => CDP-1,2-dianteisoheptadecanoylglycerol (14-methyl-hexadecanoyl, anteiso-C17) + Diphosphate in the cytosol. anteisoheptadecanoyl-phosphatidate cytidylyltransferase (EC 2.7.7.41), encoded by SIAG_RS10755. MetaNetX MNXR80502.
- CDP-1,2-dianteisoheptadecanoylglycerol (14-methyl-hexadecanoyl, anteiso-C17) + Glycerol 3-phosphate => CMP + H+ + Phosphatidylglycerophosphate (14-methyl-hexadecanoyl, anteiso-C17) in the cytosol. anteisoheptadecanoyl-CDPdiacylglycerolsn-glycerol-3-phosphate 3-phosphatidyltransferase (EC 2.7.8.5), encoded by SIAG_RS10865. MetaNetX MNXR28717.
- H2O + Phosphatidylglycerophosphate (14-methyl-hexadecanoyl, anteiso-C17) => Phosphatidylglycerol (14-methyl-hexadecanoyl, anteiso-C17) + phosphate in the cytosol. anteisoheptadecanoyl-Phosphatidylglycerophosphate phosphohydrolase (EC 3.1.3.27), no gene assigned. MetaNetX MNXR28723.
- CDP-1,2-dianteisoheptadecanoylglycerol (14-methyl-hexadecanoyl, anteiso-C17) + L-serine => CMP + H+ + Phosphatidylserine (14-methyl-hexadecanoyl, anteiso-C17) in the cytosol. anteisoheptadecanoyl-CDPdiacylglycerol-serine O-phosphatidyltransferase (EC 2.7.8.8), no gene assigned. MetaNetX MNXR28684.
- H+ + Phosphatidylserine (14-methyl-hexadecanoyl, anteiso-C17) => CO2 + Phosphatidylethanolamine (14-methyl-hexadecanoyl, anteiso-C17) in the cytosol. anteisoheptadecanoyl-phosphatidylserine decarboxylase (EC 4.1.1.65), no gene assigned. MetaNetX MNXR28690.
- H2O + 1,2-dianteisoheptadecanoyl-sn-glycerol 3-phosphate (14-methyl-hexadecanoyl, anteiso-C17) => 1,2-Dianteisoheptadecanoyl-sn-glycerol + phosphate in the cytosol. anteisoheptadecanoyl-phosphatidic acid phosphatase (EC 3.1.3.4), no gene assigned. MetaNetX MNXR28696.
- 1,2-Dianteisoheptadecanoyl-sn-glycerol + UDPglucose <=> H+ + Monoglucosyl-1,2 dianteisoheptadecanoylglycerol + UDP in the cytosol. anteisoheptadecanoyl-UDP-glucosyltransferase (monoglucosyl), encoded by SIAG_RS09575. MetaNetX MNXR80529.
- Monoglucosyl-1,2 dianteisoheptadecanoylglycerol + UDPglucose <=> Diglucosyl-1,2 dianteisoheptadecanoylglycerol + H+ + UDP in the cytosol. anteisoheptadecanoyl-UDP-glucosyltransferase (diglucosyl), encoded by SIAG_RS09575. MetaNetX MNXR80520.
- 1,2-Dianteisoheptadecanoyl-sn-glycerol + ATP => ADP + H+ + 1,2-dianteisoheptadecanoyl-sn-glycerol 3-phosphate (14-methyl-hexadecanoyl, anteiso-C17) in the cytosol. anteisoheptadecanoyl-Diacylglycerol kinase (EC 2.7.1.107), encoded by SIAG_RS12670. MetaNetX MNXR28711.
- Glycerol 3-phosphate + H+ + fa1coa,Iso-C14:0 CoA Isotetradecanoyl-CoA => 1-isotetradecanoyl-sn-glycerol 3-phosphate (12-methyl-tridecanoyl, iso-C14) + CoA in the cytosol. isotetradecanoyl-glycerol-3-phosphate O-acyltransferase (EC 2.3.1.15), encoded by SIAG_RS11320 and SIAG_RS10595. MetaNetX MNXR28664.
- 1-isotetradecanoyl-sn-glycerol 3-phosphate (12-methyl-tridecanoyl, iso-C14) + fa1coa,Iso-C14:0 CoA Isotetradecanoyl-CoA => CoA + H+ + 1,2-diisotetradecanoyl-sn-glycerol 3-phosphate (12-methyl-tridecanoyl, iso-C14) in the cytosol. isotetradecanoyl-1-acylglycerol-3-phosphate O-acyltransferase (EC 2.3.1.51), encoded by SIAG_RS13395. MetaNetX MNXR28673.
- CTP + H+ + 1,2-diisotetradecanoyl-sn-glycerol 3-phosphate (12-methyl-tridecanoyl, iso-C14) => CDP-1,2-diisotetradecanoylglycerol (12-methyl-tridecanoyl, iso-C14) + Diphosphate in the cytosol. isotetradecanoyl-phosphatidate cytidylyltransferase (EC 2.7.7.41), encoded by SIAG_RS10755. MetaNetX MNXR80503.